# Cardiolipin Biosynthesis CL(18:1(9Z)/16:0/20:4(5Z,8Z,11Z,14Z)/18:1(11Z)) (SMP0079104, PW080120)

Organism: Bos taurus
Category: Metabolic

## Description
Cardiolipin (CL) is an important component of the inner mitochondrial membrane where it constitutes about 20% of the total lipid composition. It is essential for the optimal function of numerous enzymes that are involved in mitochondrial energy metabolism. (Wikipedia) Cardiolipin biosynthesis occurs mainly in the mitochondria, but there also exists an alternative synthesis route for CDP-diacylglycerol that takes place in the endoplasmic reticulum. This second route may supplement this pathway. All membrane-localized enzymes are coloured dark green in the image. First, dihydroxyacetone phosphate (or glycerone phosphate) from glycolysis is used by the cytosolic enzyme glycerol-3-phosphate dehydrogenase [NAD(+)] to synthesize sn-glycerol 3-phosphate. Second, the mitochondrial outer membrane enzyme glycerol-3-phosphate acyltransferase esterifies an acyl-group to the sn-1 position of sn-glycerol 3-phosphate to form 1-acyl-sn-glycerol 3-phosphate (lysophosphatidic acid or LPA). Third, the enzyme 1-acyl-sn-glycerol-3-phosphate acyltransferase converts LPA into phosphatidic acid (PA or 1,2-diacyl-sn-glycerol 3-phosphate) by esterifying an acyl-group to the sn-2 position of the glycerol backbone. PA is then transferred to the inner mitochondrial membrane to continue cardiolipin synthesis. Fourth, magnesium-dependent phosphatidate cytidylyltransferase catalyzes the conversion of PA into CDP-diacylglycerol. Fifth, CDP-diacylglycerol--glycerol-3-phosphate 3-phosphatidyltransferase synthesizes phosphatidylglycerophosphate (PGP). Sixth, phosphatidylglycerophosphatase and protein-tyrosine phosphatase dephosphorylates PGP to form phosphatidylglycerol (PG). Last, cardiolipin synthase catalyzes the synthesis of cardiolipin by transferring a phosphatidyl group from a second CDP-diacylglycerol to PG. It requires a divalent metal cation cofactor.

## Reactions and transport
1. NADH + Dihydroxyacetone phosphate + Hydrogen Ion => NAD + Glycerol 3-phosphate; enzyme: Glycerol-3-phosphate dehydrogenase [NAD(+)], cytoplasmic (GPD1)
2. Oleoyl-CoA + Glycerol 3-phosphate => Coenzyme A + LPA(18:1(9Z)/0:0); enzyme: Dihydroxyacetone phosphate acyltransferase (GNPAT)
3. LPA(18:1(9Z)/0:0) + Palmityl-CoA => Coenzyme A + PA(18:1(9Z)/16:0); enzyme: 1-acyl-sn-glycerol-3-phosphate acyltransferase delta (AGPAT4)
4. Transport: PA(18:1(9Z)/16:0) [Mitochondrial Outer Membrane] => PA(18:1(9Z)/16:0) [Mitochondrial Inner Membrane]
5. PA(18:1(9Z)/16:0) + Cytidine triphosphate => CDP-DG(18:1(9Z)/16:0) + Pyrophosphate; enzyme: Phosphatidate cytidylyltransferase 2 (CDS2); EC 2.7.7.41
6. CDP-DG(18:1(9Z)/16:0) + Glycerol 3-phosphate => Cytidine monophosphate + PGP(18:1(9Z)/16:0); enzyme: CDP-diacylglycerol--glycerol-3-phosphate 3-phosphatidyltransferase, mitochondrial (PGS1); EC 2.7.8.5
7. PGP(18:1(9Z)/16:0) + Water => PG(18:1(9Z)/16:0) + Phosphate; enzyme: Protein tyrosine phosphatase, mitochondrial 1 (PTPMT1)
8. CDP-DG(20:4(5Z,8Z,11Z,14Z)/18:1(11Z)) + PG(18:1(9Z)/16:0) => Cytidine monophosphate + CL(18:1(9Z)/16:0/20:4(5Z,8Z,11Z,14Z)/18:1(11Z)); enzyme: CRLS1 protein (CRLS1)

## Linked pathways
Glycolysis via Dihydroxyacetone phosphate

## Proteins
Glycerol-3-phosphate dehydrogenase [NAD(+)], cytoplasmic (GPD1, Q5EA88); Phosphatidate cytidylyltransferase 2 (CDS2, A0JNC1); Dihydroxyacetone phosphate acyltransferase (GNPAT, A4IF87); CDP-diacylglycerol--glycerol-3-phosphate 3-phosphatidyltransferase, mitochondrial (PGS1, Q2KJ28); CRLS1 protein (CRLS1, A5PJS7); Protein tyrosine phosphatase, mitochondrial 1 (PTPMT1, Q2NKZ7); 1-acyl-sn-glycerol-3-phosphate acyltransferase delta (AGPAT4, Q5E9R2)

## Metabolites
CDP-DG(18:1(9Z)/16:0); CDP-DG(20:4(5Z,8Z,11Z,14Z)/18:1(11Z)); CL(18:1(9Z)/16:0/20:4(5Z,8Z,11Z,14Z)/18:1(11Z)); Coenzyme A; Cytidine monophosphate; Cytidine triphosphate; Dihydroxyacetone phosphate; Glycerol 3-phosphate; Hydrogen Ion; LPA(18:1(9Z)/0:0); NAD; NADH; Oleoyl-CoA; PA(18:1(9Z)/16:0); PG(18:1(9Z)/16:0); PGP(18:1(9Z)/16:0); Palmityl-CoA; Phosphate; Pyrophosphate; Water